Reactions with no subsystem in Desulfovibrio sp. An276 (metagenomic species pangenome msp_1639) (part 1 of 2)
Subsystem of Gut microbiome atlas model msp_1639, a genome-scale metabolic model of Desulfovibrio sp. An276 (metagenomic species pangenome msp_1639). It holds 388 reactions.

reaction | equation | compartment | EC | gene rule | PMID
rxn00067: CoA:NAD+ oxidoreductase | NADH + H+ + CoA-disulfide → NAD + 2 CoA | cytosol | 1.8.1.14 | - | -
rxn00106: Triphosphate phosphohydrolase | Phosphate + PPi → H2O + Triphosphate | cytosol | 3.6.1.25, 3.6.1.1 | - | -
rxn00104: ATP:polyphosphate phosphotransferase | ADP + H+ + Triphosphate → ATP + PPi | cytosol | 2.7.4.1 | - | -
rxn10052: adenylate kinase (Inorganic triphosphate) | AMP + H+ + Triphosphate ⇌ ADP + PPi | cytosol | 2.7.4.3 | - | -
rxn00137: Adenosine 3',5'-bisphosphate 3'(2')-phosphohydrolase | H2O + Adenosine 3-5-bisphosphate → Phosphate + AMP + H+ | cytosol | 3.1.3.7 | - | -
rxn00144: 2,3-Diaminopropionate ammonia-lyase | H2O + H+ + 2,3-Diaminopropionate → 2 NH3 + Pyruvate | cytosol | 4.3.1.15 | - | -
rxn02185: 2-Acetolactate pyruvate-lyase (carboxylating) | TPP + ALCTT ⇌ Pyruvate + 2-Hydroxyethyl-ThPP | cytosol | 2.2.1.6 | - | -
rxn05938 | CoA + Pyruvate + Oxidizedferredoxin → CO2 + Acetyl-CoA + H+ + Reducedferredoxin | cytosol | 1.2.7.1 | - | -
rxn01133: Acetyl-CoA:maltose O-acetyltransferase | Acetyl-CoA + Maltose → CoA + Acetyl-maltose | cytosol | 2.3.1.79 | - | -
rxn06190: Acyl-CoA:beta-D-galactoside 6-acetyltransferase | Acetyl-CoA + beta-D-Galactoside → CoA + 6-Acetyl-beta-D-galactoside | cytosol | 2.3.1.18 | - | -
rxn06673: Acetyl-CoA:carbon-dioxide ligase (ADP-forming) | Acetyl-CoA + Carboxybiotin-carboxyl-carrier protein → Malonyl-CoA + Holo-[carboxylase] | cytosol | 6.4.1.2 | - | -
Biomass_Bacteria | 54.613 H2O + 59.98 ATP + 0.001787 NAD + 4.5e-05 NADH + 0.000335 NADPH + 0.000112 NADP + 0.000168 CoA + 0.01128 NH3 + 0.000223 FAD + 0.000223 Pyridoxal phosphate + 0.000223 S-Adenosyl-L-methionine + 0.000279 Acetyl-CoA + 0.2557 L-Glutamate + 0.000223 Heme + 0.003008 Mn2+ + 0.5953 Glycine + 0.003008 Zn2+ + 0.4991 L-Alanine + 0.2091 GTP + 0.3334 L-Lysine + 0.2342 L-Aspartate + 0.000223 GSH + 0.00376 Sulfate + 0.2874 L-Arginine + 0.1298 CTP + 0.2557 L-Glutamine + 0.2097 L-Serine + 0.000223 TPP + 0.003008 Cu2+ + 0.1493 L-Methionine + 0.1401 UTP + 0.004512 Ca2+ + 0.05523 L-Tryptophan + 0.18 L-Phenylalanine + 0.134 L-Tyrosine + 3.1e-05 Malonyl-CoA + 9.8e-05 Succinyl-CoA + 0.08899 L-Cysteine + 0.000223 Tetrahydrofolate + 0.004512 Cl- + 0.4378 L-Leucine + 0.02481 dATP + 0.03327 Putrescine + 0.0921 L-Histidine + 0.000223 5-10-Methylenetetrahydrofolate + 0.2148 L-Proline + 0.2342 L-Asparagine + 0.003008 Co2+ + 0.4119 L-Valine + 0.2465 L-Threonine + 0.000223 10-Formyltetrahydrofolate + 0.000223 Chorismate + 0.000223 Riboflavin + 0.02561 dGTP + 0.007519 Mg + 0.006744 Spermidine + 0.2823 L-Isoleucine + 0.000223 5-Methyltetrahydrofolate + 0.02561 dCTP + 0.02481 TTP + 0.000223 Siroheme + 5.5e-05 Bactoprenyl diphosphate + 0.006767 Fe2+ + 0.006767 fe3 + 0.001345 two linked disacharide tripeptide murein units (uncrosslinked, middle of chain) + 0.000605 two disacharide linked murein units, tripeptide crosslinked tetrapeptide (A2pm->D-ala) (middle of chain) + 0.005381 two linked disacharide tetrapeptide murein units (uncrosslinked, middle of chain) + 0.005448 two disacharide linked murein units, tetrapeptide corsslinked tetrapeptide (A2pm->D-ala) (middle of chain) + 0.000673 three disacharide linked murein units (tetrapeptide crosslinked tetrapeptide (A2pm->D-ala) & tetrapeptide corsslinked tetrapeptide (A2pm->D-ala)) (middle of chain) → 59.81 ADP + 58.8062 Phosphate + 0.7498 PPi + 59.81 H+ + Biomass | cytosol | - | - | -
rxn06672: biotin-carboxyl-carrier-protein:carbon-dioxide ligase (ADP-forming) | ATP + H2CO3 + Holo-[carboxylase] ⇌ ADP + Phosphate + H+ + Carboxybiotin-carboxyl-carrier protein | cytosol | 6.3.4.14 | - | -
rxn08607: D-glucose O-acetyltransferase | Acetyl-CoA + D-Glucose → CoA + 6-Acetyl-D-glucose | cytosol | 2.3.1.79 | - | -
rxn10434: alpha-ketoglutarate:CoA ligase | Acetyl-CoA + 2-Oxoglutarate → CoA + H+ + trans-homoaconitate | cytosol | 4.1.3.- | - | -
rxn11984: Acetyl-CoA:histone acetyltransferase | Acetyl-CoA + Histone-L-lysine → CoA + Acetylhistone | cytosol | 2.3.1.48 | - | -
rxn12676: Enoyl-CoA hydratase/aldolase | H2O + 4-Coumaroyl-CoA ⇌ Acetyl-CoA + p-Hydroxybenzaldehyde | cytosol | - | - | -
rxn13207: 4-hydroxybenzoyl-CoA formation | H2O + NAD + CoA + 4-Coumaroyl-CoA ⇌ NADH + Acetyl-CoA + H+ + 4-hydroxybenoyl-CoA | cytosol | - | - | -
rxn14279: acetyl-CoA:phosphinothricin N-acetyltransferase | Acetyl-CoA + Phosphinothricin ⇌ CoA + N-Acetylphinothricin | cytosol | 2.3.1.183 | - | -
rxn13208: 4-hydroxybenzoate formation | H2O + 4-hydroxybenoyl-CoA ⇌ CoA + H+ + 4-Hydroxybenzoate | cytosol | - | - | -
rxn12239: 4-hydroxy-benzyl-alcohol dehydrogenase | NAD + 4-Hydroxy-benzylalcohol ⇌ NADH + H+ + p-Hydroxybenzaldehyde | cytosol | - | - | -
rxn05937: Ferredoxin:NADP+ oxidoreductase | NADP + H+ + Reducedferredoxin ⇌ NADPH + Oxidizedferredoxin | cytosol | 1.18.1.2 | - | -
rxn05759: Reduced ferredoxin:H+ oxidoreductase | 2 Oxidizedferredoxin + H2 → 2 H+ + 2 Reducedferredoxin | cytosol | 1.12.7.2 | - | -
rxn05939: 2-oxoglutarate synthase (rev) | CO2 + H+ + Succinyl-CoA + Reducedferredoxin ⇌ CoA + 2-Oxoglutarate + Oxidizedferredoxin | cytosol | 1.2.7.3 | - | -
rxn02339: 4-Hydroxy-L-glutamate:2-oxoglutarate aminotransferase | 2-Oxoglutarate + 4-Hydroxy-L-glutamate ⇌ L-Glutamate + 4-Hydroxy-2-oxoglutarate | cytosol | 2.6.1.23, 2.6.1.1 | - | -
rxn01210: 10-Formyltetrahydrofolate:L-glutamate ligase (ADP-forming) | ATP + L-Glutamate + 10-Formyltetrahydrofolate → ADP + Phosphate + H+ + 10-Formyl-THF-L-glutamate | cytosol | 6.3.2.12, 6.3.2.17 | - | -
rxn06882: 10-Formyltetrahydrofolyl L-glutamate:L-glutamate gamma-ligase | ATP + L-Glutamate + 10-Formyl-THF-L-glutamate → ADP + Phosphate + H+ + 10-Formyl-THF-polyglutamate | cytosol | 6.3.2.17 | - | -
rxn02792: (5-Glutamyl)-peptide:amino-acid 5-glutamyltransferase | L-Glutamate + H+ + L-3-Cyanoalanine → H2O + CO2 + gamma-Glutamyl-3-aminopropiononitrile | cytosol | 2.3.2.2 | - | -
rxn06528: (5-Glutamyl)-peptide:amino-acid 5-glutamyltransferase | H2O + R-S-Glutathione ⇌ L-Glutamate + R-S-Alanylglycine | cytosol | 2.3.2.2 | - | -
rxn05794: Oxalosuccinate:NADP+ oxidoreductase (decarboxylating) | NADPH + CO2 + 2-Oxoglutarate → NADP + 2 H+ + Oxalosuccinate | cytosol | 1.1.1.42 | - | -
rxn11732 | NADH + 2-Oxoglutarate + H+ → NAD + 2-Hydroxyglutarate | cytosol | 1.1.1.95 | - | -
rxn11735 | ATP + 2-Oxoglutarate + H2CO3 → ADP + Phosphate + H+ + Oxalosuccinate | cytosol | 6.4.1.7 | - | -
rxn05940: 2-oxobutanoate:ferredoxin 2-oxidoreductase (CoA-propionylating) | CoA + 2-Oxobutyrate + Oxidizedferredoxin ⇌ CO2 + H+ + Propionyl-CoA + Reducedferredoxin | cytosol | 1.2.7.1, 1.2.7.2 | - | -
rxn07193: 3-(indol-3-yl)pyruvate:ferredoxin oxidoreductase | CO2 + H+ + S-2-(Indol-3-yl)acetyl-CoA + Reducedferredoxin → CoA + Indolepyruvate + Oxidizedferredoxin | cytosol | 1.2.7.8 | - | -
rxn06200: Phosphoenolpyruvate:protein-L-histidine N-pros-phosphotransferase | Pyruvate + H+ + Protein N-pros-phosphohistidine → Phosphoenolpyruvate + Protein histidine | cytosol | 2.7.3.9 | - | -
rxn00411: CTP:pyruvate O2-phosphotransferase | Phosphoenolpyruvate + CDP → Pyruvate + CTP | cytosol | 2.7.1.40 | - | -
rxn10951: PDH2 | CoA + Pyruvate + FMN + H+ → CO2 + Acetyl-CoA + FMNH2 | cytosol | 1.2.7.1 | - | -
rxn11007: TMDSf | 5-10-Methylenetetrahydrofolate + dUMP + FMNH2 ⇌ FMN + Tetrahydrofolate + dTMP | cytosol | 2.1.1.45 | - | -
rxn09498: glycine-cleavage system (lipoamide) irreversible, mitochondrial | Tetrahydrofolate + S-aminomethyldihydrolipoamide ⇌ NH3 + 5-10-Methylenetetrahydrofolate + Dihydrolipoamide | cytosol | 2.1.2.10 | - | -
rxn00909: 5-Methyltetrahyfrofolate:(acceptor) oxidoreductase | 5-10-Methylenetetrahydrofolate + FADH2 ⇌ FAD + 5-Methyltetrahydrofolate | cytosol | 1.5.1.20, 1.7.99.5 | - | -
rxn06459: 5,10-Methylenetetrahydrofolate:tRNA-UpsiC | 5-10-Methylenetetrahydrofolate + FADH2 + tRNA UpsiC → FAD + Tetrahydrofolate + tRNA TpsiC | cytosol | 2.1.1.74 | - | -
rxn01241: Dihydrolipoamide:NAD+ oxidoreductase | NAD + Dihydrolipoamide ⇌ NADH + H+ + Lipoamide | cytosol | 1.8.1.4 | - | -
rxn09499: glycine-cleavage complex (lipoamide), mitochondrial | Glycine + H+ + Lipoamide ⇌ CO2 + S-aminomethyldihydrolipoamide | cytosol | 1.4.4.2 | - | -
rxn13147: Hypothetical enzyme | H2O + Pyruvate + Glyceraldehyde3-phosphate → Phosphate + CO2 + 1-Deoxy-D-xylulose | cytosol | - | - | -
rxn10816: thiazole synthesis from xylulose | L-Tyrosine + L-Cysteine + 1-Deoxy-D-xylulose → H2O + CO2 + NH3 + Pyruvate + 2 H+ + 4-Methyl-5--2-hydroxyethyl-thiazole + 4-Hydroxy-benzylalcohol | cytosol | - | - | -
rxn90004 | Pyruvate + dCTP ⇌ Phosphoenolpyruvate + dCDP | cytosol | 2.7.1.40 | - | -
rxn00460: UTP:pyruvate O2-phosphotransferase | UDP + Phosphoenolpyruvate → Pyruvate + UTP | cytosol | 2.7.1.40 | - | -
rxn90005 | Pyruvate + TTP ⇌ Phosphoenolpyruvate + dTDP | cytosol | 2.7.1.40 | - | -
rxn00517: ITP:pyruvate O2-phosphotransferase | Phosphoenolpyruvate + IDP → Pyruvate + ITP | cytosol | 2.7.1.40 | - | -
rxn00557: ITP:D-fructose-6-phosphate 1-phosphotransferase | ITP + D-fructose-6-phosphate → IDP + D-fructose-1,6-bisphosphate | cytosol | 2.7.1.11 | - | -
rxn01348: ITP:Sedoheptulose 7-phosphate 1-phosphotransferase | ITP + Sedoheptulose7-phosphate → IDP + Sedoheptulose 1,7-bisphosphate | cytosol | 2.7.1.11 | - | -
rxn00556: UTP:D-fructose-6-phosphate 1-phosphotransferase | UTP + D-fructose-6-phosphate → UDP + D-fructose-1,6-bisphosphate | cytosol | 2.7.1.11 | - | -
rxn01347: UTP:Sedoheptulose 7-phosphate 1-phosphotransferase | UTP + Sedoheptulose7-phosphate → UDP + Sedoheptulose 1,7-bisphosphate | cytosol | 2.7.1.11 | - | -
rxn09486: UDP-N-acetylglucosamine diphosphorylase | UTP + N-Acetyl-D-glucosamine1-phosphate ⇌ PPi + UDP-N-acetyl-D-galactosamine | cytosol | 2.7.7.23 | - | -
rxn09340: UDP-N-acetyl-D-galactosamine pyrophosphohydrolase (periplasm) | H2O + UDP-N-acetyl-D-galactosamine → UMP + N-Acetyl-D-galactosamine 1-phosphate | cytosol | 3.6.1.45 | - | -
rxn03902: UDPMurAc(oyl-L-Ala-D-gamma-Glu-L-Lys-D-Ala-D-Ala):undecaprenyl- | Undecaprenylphosphate + UDP-N-acetylmuramoyl-L-alanyl-D-glutamyl-L-lysyl-D-alanyl-D-alanine ⇌ UMP + N-acetylmuramoyl-L-alanyl-D-glutamyl-L-lysyl-D-alanyl-D-alanine-diphosphoundecaprenol | cytosol | 2.7.8.13 | - | -
rxn03405: UDP-N-acetylglucosamine-N-acetylmuramyl-(pentapeptide)pyrophosphoryl-undecaprenol N-acetylglucosamine transferase | UDP-N-acetylglucosamine + N-acetylmuramoyl-L-alanyl-D-glutamyl-L-lysyl-D-alanyl-D-alanine-diphosphoundecaprenol ⇌ UDP + Undecaprenyl-diphospho-N-acetylmuramoyl-(N-acetylglucosamine)-L-alanyl-D-glutamyl-L-lysyl-D-alanyl-D-alanine | cytosol | 2.4.1.227 | - | -
rxn03406: Undecaprenyl-diphospho-N-acetylmuramoyl-(N-acetylglucosamine)- | ATP + NH3 + Undecaprenyl-diphospho-N-acetylmuramoyl-(N-acetylglucosamine)-L-alanyl-D-glutamyl-L-lysyl-D-alanyl-D-alanine → ADP + Phosphate + H+ + Undecaprenyl-diphospho-N-acetylmuramoyl-(N-acetylglucosamine)-L-alanyl-D-glutaminyl-L-lysyl-D-alanyl-D-alanine | cytosol | 6.3.1.2 | - | -
rxn08035: N-acetyl-D-galactosamine 1-phosphatase (periplasm) | H2O + N-Acetyl-D-galactosamine 1-phosphate → Phosphate + H+ + N-Acetyl-D-chondrosamine | cytosol | 3.1.3.10 | - | -
rxn00554: CTP:D-fructose-6-phosphate 1-phosphotransferase | CTP + D-fructose-6-phosphate → CDP + D-fructose-1,6-bisphosphate | cytosol | 2.7.1.11 | - | -
rxn01346: CTP:Sedoheptulose 7-phosphate 1-phosphotransferase | CTP + Sedoheptulose7-phosphate → CDP + Sedoheptulose 1,7-bisphosphate | cytosol | 2.7.1.11 | - | -
rxn01892: CTP:N-acylneuraminate cytidylyltransferase | CTP + N-Acylneuraminate → PPi + CMP-N-acylneuraminate | cytosol | 2.7.7.43 | - | -
rxn08306: CDP-diacylglycerol synthetase (n-C12:0) | CTP + 1,2-didodecanoyl-sn-glycerol 3-phosphate ⇌ PPi + CDP-1,2-didodecanoylglycerol | cytosol | 2.7.7.41 | - | -
rxn09205: Phosphatidylserine syntase (n-C12:0) | L-Serine + CDP-1,2-didodecanoylglycerol → CMP + H+ + phosphatidylserine didodecanoyl | cytosol | 2.7.8.8 | - | -
rxn09197: Phosphatidylserine decarboxylase (n-C12:0) | 2 H+ + phosphatidylserine didodecanoyl ⇌ CO2 + phosphatidylethanolamine didodecanoyl | cytosol | 4.1.1.65 | - | -
rxn09130: Phospholipase A1 (phosphatidylethanolamine, n-C12:0) (periplasm) | H2O + phosphatidylethanolamine didodecanoyl → H+ + ddca + 2-Acyl-sn-glycero-3-phosphoethanolamine dodecanoyl | cytosol | 3.1.1.32 | - | -
rxn08449: fatty-acid-CoA ligase (dodecanoate transport via vectoral Co-A coupling) | ATP + CoA + H+ + ddca → PPi + AMP + Lauroyl-CoA | cytosol | 6.2.1.3 | - | -
rxn08307: CDP-diacylglycerol synthetase (n-C14:0) | CTP + 1,2-ditetradecanoyl-sn-glycerol 3-phosphate ⇌ PPi + CDP-1,2-ditetradecanoylglycerol | cytosol | 2.7.7.41 | - | -
rxn09206: Phosphatidylserine syntase (n-C14:0) | L-Serine + CDP-1,2-ditetradecanoylglycerol → CMP + H+ + phosphatidylserine ditetradecanoyl | cytosol | 2.7.8.8 | - | -
rxn09198: Phosphatidylserine decarboxylase (n-C14:0) | 2 H+ + phosphatidylserine ditetradecanoyl ⇌ CO2 + phosphatidylethanolamine ditetradecanoyl | cytosol | 4.1.1.65 | - | -
rxn09131: Phospholipase A1 (phosphatidylethanolamine, n-C14:0) (periplasm) | H2O + phosphatidylethanolamine ditetradecanoyl → H+ + Myristic acid + 2-Acyl-sn-glycero-3-phosphoethanolamine tetradecanoyl | cytosol | 3.1.1.32 | - | -
rxn08308: CDP-diacylglycerol synthetase (n-C14:1) | CTP + 1,2-ditetradec-7-enoyl-sn-glycerol 3-phosphate ⇌ PPi + CDP-1,2-ditetradec-7-enoylglycerol | cytosol | 2.7.7.41 | - | -
rxn09207: Phosphatidylserine syntase (n-C14:1) | L-Serine + CDP-1,2-ditetradec-7-enoylglycerol → CMP + H+ + phosphatidylserine ditetradec-7-enoyl | cytosol | 2.7.8.8 | - | -
rxn09199: Phosphatidylserine decarboxylase (n-C14:1) | 2 H+ + phosphatidylserine ditetradec-7-enoyl ⇌ CO2 + phosphatidylethanolamine ditetradec-7-enoyl | cytosol | 4.1.1.65 | - | -
rxn09132: Phospholipase A1 (phosphatidylethanolamine, n-C14:1) (periplasm) | H2O + phosphatidylethanolamine ditetradec-7-enoyl → H+ + tetradecenoate + 2-Acyl-sn-glycero-3-phosphoethanolamine tetradec-7-enoyl | cytosol | 3.1.1.32 | - | -
rxn08451: fatty-acid-CoA ligase (tetradecenoate transport via vectoral Co-A coupling) | ATP + CoA + H+ + tetradecenoate → PPi + AMP + Tetradecenoyl-CoA | cytosol | 6.2.1.3 | - | -
rxn08309: CDP-diacylglycerol synthetase (n-C16:0) | CTP + 1,2-dihexadecanoyl-sn-glycerol 3-phosphate ⇌ PPi + CDP-1,2-dihexadecanoylglycerol | cytosol | 2.7.7.41 | - | -
rxn09208: Phosphatidylserine syntase (n-C16:0) | L-Serine + CDP-1,2-dihexadecanoylglycerol → CMP + H+ + phosphatidylserine dihexadecanoyl | cytosol | 2.7.8.8 | - | -
rxn09200: Phosphatidylserine decarboxylase (n-C16:0) | 2 H+ + phosphatidylserine dihexadecanoyl ⇌ CO2 + phosphatidylethanolamine dihexadecanoyl | cytosol | 4.1.1.65 | - | -
rxn09133: Phospholipase A1 (phosphatidylethanolamine, n-C16:0) (periplasm) | H2O + phosphatidylethanolamine dihexadecanoyl → H+ + Palmitate + 2-Acyl-sn-glycero-3-phosphoethanolamine (n-C16:0) | cytosol | 3.1.1.32 | - | -
rxn08310: CDP-diacylglycerol synthetase (n-C16:1) | CTP + 1,2-dihexadec-9-enoyl-sn-glycerol 3-phosphate ⇌ PPi + CDP-1,2-dihexadec-9-enoylglycerol | cytosol | 2.7.7.41 | - | -
rxn09209: Phosphatidylserine syntase (n-C16:1) | L-Serine + CDP-1,2-dihexadec-9-enoylglycerol → CMP + H+ + phosphatidylserine dihexadec-9-enoyl | cytosol | 2.7.8.8 | - | -
rxn09201: Phosphatidylserine decarboxylase (n-C16:1) | 2 H+ + phosphatidylserine dihexadec-9-enoyl ⇌ CO2 + phosphatidylethanolamine dihexadec-9enoyl | cytosol | 4.1.1.65 | - | -
rxn08206: cyclopropane fatty acid synthase (Phosphatidylethanolamine, n-C16:0) | 2 S-Adenosyl-L-methionine + phosphatidylethanolamine dihexadec-9enoyl → 2 S-Adenosyl-homocysteine + 3 H+ + cyclopropane phosphatidylethanolamine dihexadec-9,10-cyclo-anoyl | cytosol | 2.1.1.79 | - | -
rxn02776: S-Adenosyl-L-methionine:uroporphyrin-III C-methyltransferase | 2 S-Adenosyl-L-methionine + 2 H+ + Uroporphyrin III ⇌ 2 S-Adenosyl-homocysteine + Sirohydrochlorin | cytosol | 2.1.1.107 | - | -
rxn09557: uroporphyrinogen methyltransferase | 2 S-Adenosyl-L-methionine + UroporphyrinogenIII ⇌ 2 S-Adenosyl-homocysteine + 4 H+ + Sirohydrochlorin | cytosol | 2.1.1.107 | - | -
rxn12221: sirohydrochlorin ferrochelatase | Fe2+ + Sirohydrochlorin ⇌ 2 H+ + Siroheme | cytosol | - | - | -
rxn09134: Phospholipase A1 (phosphatidylethanolamine, n-C16:1) (periplasm) | H2O + phosphatidylethanolamine dihexadec-9enoyl → H+ + hexadecenoate + 2-Acyl-sn-glycero-3-phosphoethanolamine hexadec-9-enoyl | cytosol | 3.1.1.32 | - | -
rxn08453: fatty-acid-CoA ligase (hexadecenoate transport via vectoral Co-A coupling) | ATP + CoA + H+ + hexadecenoate → PPi + AMP + Hexadecenoyl-CoA | cytosol | 6.2.1.3 | - | -
rxn08311: CDP-diacylglycerol synthetase (n-C18:0) | CTP + 1,2-dioctadecanoyl-sn-glycerol 3-phosphate ⇌ PPi + CDP-1,2-dioctadecanoylglycerol | cytosol | 2.7.7.41 | - | -
rxn09210: Phosphatidylserine syntase (n-C18:0) | L-Serine + CDP-1,2-dioctadecanoylglycerol → CMP + H+ + phosphatidylserine dioctadecanoyl | cytosol | 2.7.8.8 | - | -
rxn09202: Phosphatidylserine decarboxylase (n-C18:0) | 2 H+ + phosphatidylserine dioctadecanoyl ⇌ CO2 + phosphatidylethanolamine dioctadecanoyl | cytosol | 4.1.1.65 | - | -
rxn09135: Phospholipase A1 (phosphatidylethanolamine, n-C18:0) (periplasm) | H2O + phosphatidylethanolamine dioctadecanoyl → H+ + ocdca + 2-Acyl-sn-glycero-3-phosphoethanolamine (n-C18:0) | cytosol | 3.1.1.32 | - | -
rxn08454: fatty-acid-CoA ligase (octadecanoate transport via vectoral Co-A coupling) | ATP + CoA + H+ + ocdca → PPi + AMP + strcoa | cytosol | 6.2.1.3 | - | -
rxn05269: G3POA_BS | Glycerol-3-phosphate + 0.1 Palmitoyl-CoA + 0.03 strcoa + 0.03 Myristoyl-CoA + 0.07 fa11coa + 0.17 fa12coa + 0.01 fa1coa + 0.2 fa3coa + 0.34 fa4coa + 0.05 fa6coa ⇌ CoA + 0.01 1ag3p_BS | cytosol | 2.3.1.15 | - | -
rxn10410: glycerol-3-phosphate O-acyltransferase | Glycerol-3-phosphate + 0.1 Palmitoyl-CoA + 0.03 strcoa + 0.03 Myristoyl-CoA + 0.07 Iso-C17:0 CoA + 0.17 Anteiso-C17:0 CoA + 0.01 Iso-C14:0 CoA + 0.2 Iso-C15:0 CoA + 0.34 Anteiso-C15:0 CoA + 0.05 Iso-C16:0 CoA ⇌ CoA + 0.01 1ag3p_BS | cytosol | 2.3.1.15 | - | -
rxn10213: stearoyl-1-acylglycerol-3-phosphate O-acyltransferase | strcoa + 1-octadecanoyl-sn-glycerol 3-phosphate → CoA + 1,2-dioctadecanoyl-sn-glycerol 3-phosphate | cytosol | 2.3.1.51 | - | -
rxn09128: Phospholipase A1 (phosphatidate, n-C18:0) (periplasm) | H2O + 1,2-dioctadecanoyl-sn-glycerol 3-phosphate → H+ + ocdca + 2-octadecanoyl-sn-glycerol 3-phosphate | cytosol | 3.1.1.32 | - | -
rxn08312: CDP-diacylglycerol synthetase (n-C18:1) | CTP + 1,2-dioctadec-11-enoyl-sn-glycerol 3-phosphate ⇌ PPi + CDP-1,2-dioctadec-11-enoylglycerol | cytosol | 2.7.7.41 | - | -
rxn09211: Phosphatidylserine syntase (n-C18:1) | L-Serine + CDP-1,2-dioctadec-11-enoylglycerol → CMP + H+ + phosphatidylserine dioctadec-11-enoyl | cytosol | 2.7.8.8 | - | -
rxn09203: Phosphatidylserine decarboxylase (n-C18:1) | 2 H+ + phosphatidylserine dioctadec-11-enoyl ⇌ CO2 + phosphatidylethanolamine dioctadec-11-enoyl | cytosol | 4.1.1.65 | - | -
rxn08208: cyclopropane fatty acid synthase (Phosphatidylethanolamine, n-C18:0) | 2 S-Adenosyl-L-methionine + phosphatidylethanolamine dioctadec-11-enoyl → 2 S-Adenosyl-homocysteine + 3 H+ + cyclopropane phosphatidylethanolamine dioctadec-11,12-cyclo-anoyl | cytosol | 2.1.1.79 | - | -
rxn09136: Phospholipase A1 (phosphatidylethanolamine, n-C18:1) (periplasm) | H2O + phosphatidylethanolamine dioctadec-11-enoyl → H+ + octadecenoate + 2-Acyl-sn-glycero-3-phosphoethanolamine octadec-11-enoyl | cytosol | 3.1.1.32 | - | -
rxn08455: fatty-acid-CoA ligase (octadecenoate transport via vectoral Co-A coupling) | ATP + CoA + H+ + octadecenoate → PPi + AMP + Octadecenoyl-CoA | cytosol | 6.2.1.3 | - | -
rxn09237: ribonucleoside-triphosphate reductase (CTP) (flavodoxin) | CTP + flavodoxin (reduced) ⇌ H2O + dCTP + flavodoxin (oxidized) | cytosol | - | - | -
rxn08519: flavodoxin reductase (NADPH) | NADPH + H+ + flavodoxin (oxidized) ⇌ NADP + flavodoxin (reduced) | cytosol | 1.18.1.2 | - | -
rxn09235: ribonucleoside-triphosphate reductase (ATP) (flavodoxin) | ATP + flavodoxin (reduced) ⇌ H2O + dATP + flavodoxin (oxidized) | cytosol | - | - | -
rxn90003 | H+ + dATP + 3-Phosphoglycerate ⇌ dADP + 1,3-Bisphospho-D-glycerate | cytosol | 2.7.2.3 | - | -
rxn90002 | H+ + 3-Phosphoglycerate + dGTP ⇌ 1,3-Bisphospho-D-glycerate + dGDP | cytosol | 2.7.2.3 | - | -
rxn10003: phosphopantothenate-cysteine ligase | CTP + L-Cysteine + 4-phosphopantothenate → Phosphate + H+ + CDP + (R)-4'-Phosphopantothenoyl-L-cysteine | cytosol | 6.3.2.5 | - | -
rxn10220: isoheptadecanoyl-phosphatidate cytidylyltransferase | CTP + 1,2-diisoheptadecanoyl-sn-glycerol 3-phosphate ⇌ PPi + CDP-1,2-diisoheptadecanoylglycerol | cytosol | 2.7.7.41 | - | -
rxn10226: isoheptadecanoyl-CDPdiacylglycerol-serine O-phosphatidyltransferase | L-Serine + CDP-1,2-diisoheptadecanoylglycerol → CMP + H+ + Diisoheptadecanoylphosphatidylserine | cytosol | 2.7.8.8 | - | -
rxn10221: anteisoheptadecanoyl-phosphatidate cytidylyltransferase | CTP + 1,2-dianteisoheptadecanoyl-sn-glycerol 3-phosphate ⇌ PPi + CDP-1,2-dianteisoheptadecanoylglycerol | cytosol | 2.7.7.41 | - | -
rxn10227: anteisoheptadecanoyl-CDPdiacylglycerol-serine O-phosphatidyltransferase | L-Serine + CDP-1,2-dianteisoheptadecanoylglycerol → CMP + H+ + Dianteisoheptadecanoylphosphatidylserine | cytosol | 2.7.8.8 | - | -
rxn10222: isotetradecanoyl-phosphatidate cytidylyltransferase | CTP + 1,2-diisotetradecanoyl-sn-glycerol 3-phosphate ⇌ PPi + CDP-1,2-diisotetradecanoylglycerol | cytosol | 2.7.7.41 | - | -
rxn10228: isotetradecanoyl-CDPdiacylglycerol-serine O-phosphatidyltransferase | L-Serine + CDP-1,2-diisotetradecanoylglycerol → CMP + H+ + Diisotetradecanoylphosphatidylserine | cytosol | 2.7.8.8 | - | -
rxn10223: isopentadecanoyl-phosphatidate cytidylyltransferase | CTP + 1,2-diisopentadecanoyl-sn-glycerol 3-phosphate ⇌ PPi + CDP-1,2-diisopentadecanoylglycerol | cytosol | 2.7.7.41 | - | -
rxn10229: isopentadecanoyl-CDPdiacylglycerol-serine O-phosphatidyltransferase | L-Serine + CDP-1,2-diisopentadecanoylglycerol → CMP + H+ + Diisopentadecanoylphosphatidylserine | cytosol | 2.7.8.8 | - | -
rxn10224: anteisopentadecanoyl-phosphatidate cytidylyltransferase | CTP + 1,2-dianteisopentadecanoyl-sn-glycerol 3-phosphate ⇌ PPi + CDP-1,2-dianteisopentadecanoylglycerol | cytosol | 2.7.7.41 | - | -
rxn10230: anteisopentadecanoyl-CDPdiacylglycerol-serine O-phosphatidyltransferase | L-Serine + CDP-1,2-dianteisopentadecanoylglycerol → CMP + H+ + Dianteisopentadecanoylphosphatidylserine | cytosol | 2.7.8.8 | - | -
rxn10225: isohexadecanoyl-phosphatidate cytidylyltransferase | CTP + 1,2-diisohexadecanoyl-sn-glycerol 3-phosphate ⇌ PPi + CDP-1,2-diisohexadecanoylglycerol | cytosol | 2.7.7.41 | - | -
rxn10231: isohexadecanoyl-CDPdiacylglycerol-serine O-phosphatidyltransferase | L-Serine + CDP-1,2-diisohexadecanoylglycerol → CMP + H+ + Diisohexadecanoylphosphatidylserine | cytosol | 2.7.8.8 | - | -
rxn03194: (S)-2-Aceto-2-hydroxybutanoate pyruvate-lyase (carboxylating) | 2-Oxobutyrate + 2-Hydroxyethyl-ThPP → TPP + 2-Aceto-2-hydroxybutanoate | cytosol | 2.2.1.6 | - | -
rxn04676: D-xylulose-5-phosphate:thiamin diphosphate | TPP + D-Xylulose5-phosphate ⇌ Glyceraldehyde3-phosphate + 2-(1,2-Dihydroxyethyl)-TPP | cytosol | 2.2.1.1, 2.2.1.3 | - | -
rxn04678: D-Sedoheptulose-7-phosphate:thiamin diphosphate | TPP + Sedoheptulose7-phosphate ⇌ ribose-5-phosphate + 2-(1,2-Dihydroxyethyl)-TPP | cytosol | 2.2.1.1 | - | -
rxn00231: Acetamide amidohydrolase | H2O + Acetamide → NH3 + Acetate | cytosol | 3.5.1.4 | - | -
rxn00273: Acetyl-CoA:glycine C-acetyltransferase | CoA + 2-Amino-acetoacetate → Acetyl-CoA + Glycine | cytosol | 2.3.1.29 | - | -
rxn00550: D-Fructose-2,6-bisphosphate 2-phosphohydrolase | H2O + D-Fructose 2,6-bisphosphate → Phosphate + H+ + D-fructose-6-phosphate | cytosol | 3.1.3.46 | - | -
rxn00558: D-Glucose-6-phosphate ketol-isomerase | D-glucose-6-phosphate ⇌ D-fructose-6-phosphate | cytosol | 5.3.1.9 | - | -
rxn00585: trans-1,2-dihydrobenzene-1,2-diol:NADP+ oxidoreductase | NADP + trans-1,2-Dihydrobenzene-1,2-diol → NADPH + H+ + Catechol | cytosol | 1.3.1.20 | - | -
rxn00796: Dethiobiotin:sulfur sulfurtransferase | 2 S + Dethiobiotin → BIOT + H2S | cytosol | 2.8.1.6 | - | -
rxn07581: protein N6-(octanoyl)lysine:sulfur sulfurtransferase | 2 S-Adenosyl-L-methionine + 2 H2S + Protein N6-(octanoyl)lysine → 2 L-Methionine + 2 5'-Deoxyadenosine + Protein N6-(lipoyl)lysine | cytosol | 2.8.1.8 | - | -
rxn06768: Formate acetyltransferase-glycine | S-Adenosyl-L-methionine + Dihydroflavodoxin + [Formate C-acetyltransferase]-glycine ⇌ L-Methionine + 5'-Deoxyadenosine + Flavodoxin semiquinone + [Formate C-acetyltransferase]-glycin-2-yl radical | cytosol | 1.97.1.4 | - | -
rxn00809: D-Galactose:NAD+ 1-oxidoreductase | NADH + Dulcose → NAD + 3 H+ + Galactose | cytosol | 1.1.1.21 | - | -
rxn00811: D-Galactose:NADP+ 1-oxidoreductase | NADPH + Dulcose → NADP + 3 H+ + Galactose | cytosol | 1.1.1.21 | - | -
rxn00955: S-(5-deoxy-D-ribos-5-yl)-L-homocysteine homocysteine-lyase | H2O + S-Ribosylhomocysteine → D-Ribose + Homocysteine | cytosol | 4.4.1.21 | - | -
rxn01683: N-D-ribosylpurine ribohydrolase | H2O + Nebularine ⇌ D-Ribose + Purine | cytosol | 3.2.2.1 | - | -
rxn01684: Purine nucleoside:orthophosphate ribosyltransferase | Phosphate + H+ + Nebularine ⇌ Purine + Ribose 1-phosphate | cytosol | 2.4.2.1 | - | -
rxn00973: citrate hydro-lyase | Citrate ⇌ Isocitrate | cytosol | 4.2.1.3 | - | -
rxn01097: 2,3-Dihydroxybenzoate:L-serine ligase | ATP + L-Serine + 2,3-Dihydroxybenzoate → ADP + Phosphate + H+ + 2,3-Dihydroxy-N-benzoyl-L-serine | cytosol | 6.3.2.14 | - | -
rxn01098: 2,3-Dihydroxybenzoate:L-serine ligase | ATP + L-Serine + 2,3-Dihydroxybenzoate → PPi + AMP + 2,3-Dihydroxy-N-benzoyl-L-serine | cytosol | 6.3.2.14 | - | -
rxn01237: butanoate:NAD+ delta2-oxidoreductase | NADH + H+ + 2-Butenoate → NAD + Butyrate | cytosol | 1.3.1.31 | - | -
rxn01321: N-Acyl-O-acetylneuraminate O-acetylesterase | H2O + N-Acetyl-O-acetylneuraminate → Acetate + H+ + Neu5Ac | cytosol | 3.1.1.53 | - | -
rxn01480: 3-Hydroxy-2-methylpropanoate:NAD+ oxidoreductase | NADH + H+ + 3-Oxo-2-methylpropanoate → NAD + 3-Hydroxyisobutyrate | cytosol | 1.1.1.31, 1.1.1.35 | - | -
rxn01562: Pyrimidine-5'-nucleotide phosphoribo(deoxyribo)hydrolase | H2O + Pyrimidine 5'-nucleotide → 3 H+ + ribose-5-phosphate + Pyrimidine | cytosol | 3.2.2.10 | - | -
rxn01741: Shikimate:NADP+ 5-oxidoreductase | NADPH + H+ + 5-Dehydroshikimate → NADP + Shikimate | cytosol | 1.1.1.25 | - | -
rxn01835: Lactaldehyde:NAD+ 1-oxidoreductase | NADH + H+ + 2-Oxopropanal → NAD + Lactaldehyde | cytosol | 1.1.1.21 | - | -
rxn01879: Propane-1,2-diol:NAD+ 1-oxidoreductase | NADPH + H+ + Lactaldehyde → NADP + 1,2-Propanediol | cytosol | 1.1.1.21 | - | -
rxn02023: (R)-10-Hydroxystearate 10-hydro-lyase | H2O + Oleate → (R)-10-Hydroxystearate | cytosol | 4.2.1.53 | - | -
rxn02046: D-O-Phosphoserine phosphohydrolase | H2O + D-O-Phosphoserine → Phosphate + H+ + D-Serine | cytosol | 3.1.3.3 | - | -
rxn02138: dTDPglucose 4-epimerase | dTDPglucose ⇌ dTDP-galactose | cytosol | 5.1.3.2 | - | -
rxn02187: 2-Acetolactate methylmutase | 2-Oxo-3-hydroxyisovalerate → ALCTT | cytosol | 5.4.99.3, 1.1.1.86 | - | -
rxn02113: 2-Acetolactate carboxy-lyase | H+ + ALCTT ⇌ CO2 + ACTN | cytosol | 4.1.1.5 | - | -
rxn02383: 17alpha,20alpha-Dihydroxypregn-4-en-3-one:NAD+ 20-oxidoreductase | NADH + H+ + 17alpha-Hydroxyprogesterone → NAD + 17alpha,20alpha-Dihydroxypregn-4-en-3-one | cytosol | 1.1.1.149 | - | -
rxn02495: beta-D-Galactosyl-1,4-beta-D-glucosylceramide | H2O + GA2 → N-Acetyl-D-chondrosamine + LacCer | cytosol | 3.2.1.52 | - | -
rxn02849: L-Glutaminyl-peptide gamma-gluramyltransferase (cyclizing) | H+ + L-Glutaminyl-peptide → NH3 + 5-Oxoprolyl-peptide | cytosol | 2.3.2.5 | - | -
rxn02875: N-Acetylmuramoyl-Ala amidohydrolase | H2O + N-Acetylmuramoyl-Ala ⇌ L-Alanine + N-Acetyl-D-muramoate | cytosol | 3.5.1.28 | - | -
rxn09521: g-glutamyltransferase | L-Alanine + GSH ⇌ Cys-Gly + 5-L-Glutamyl-L-alanine | cytosol | 2.3.2.2 | - | -
rxn14346: N-Acetylmuramoyl-Ala amidohydrolase | H2O + N-Acetylmuramoyl-Ala ⇌ L-Alanine + N-Acetylmuramate | cytosol | 3.5.1.28 | - | -
rxn02892: 4-Methylumbelliferyl-acetate acylhydrolase | H2O + 4-Methylumbelliferyl acetate → Acetate + H+ + Hymecromone | cytosol | 3.1.1.56 | - | -
rxn02898: O-Succinylbenzoyl-CoA 1,4-dihydroxy-2-naphthoate-lyase | Succinylbenzoyl-CoA → CoA + 1-4-Dihydroxy-2-naphthoate | cytosol | 4.1.3.36 | - | -
rxn02922: Trihexosylceramide N-acetylhexosaminohydrolase | H2O + Globoside → N-Acetyl-D-chondrosamine + Trihexosylceramide | cytosol | 3.2.1.52 | - | -
rxn02936: 3-Phospho-D-erythronate hydro-lyase | 3-Phospho-D-erythronate ⇌ H2O + Phosphoenol-4-deoxy-3-tetrulosonate | cytosol | 4.2.1.11 | - | -
rxn02990: (S)-4-Amino-5-oxopentanoate:NADP+ 5-oxidoreductase | NADP + Phosphate + L-Glutamate1-semialdehyde ⇌ NADPH + L-Glutamyl 1-phosphate | cytosol | 1.2.1.41 | - | -
rxn03264: ATP:L-methione S-adenosyltransferase | H2O + ATP + Selenomethionine ⇌ Phosphate + PPi + Se-Adenosylselenomethionine | cytosol | 2.5.1.6 | - | -
rxn03282 | NAD + 5beta-Cholestane-3alpha,7alpha,26-triol ⇌ NADH + H+ + 3alpha,7alpha-Dihydroxy-5beta-cholestan-26-al | cytosol | 1.1.1.1 | - | -
rxn03378: Se-Adenosylselenohomocysteine hydrolase | H2O + Se-Adenosylselenohomocysteine ⇌ Adenosine + Selenohomocysteine | cytosol | 3.3.1.1 | - | -
rxn03409: Undecaprenyl-diphospho-N-acetylmuramoyl-(N-acetylglucosamine)- | ATP + NH3 + Undecaprenyl-diphospho-N-acetylmuramoyl--N-acetylglucosamine-L-ala-D-glu-meso-2-6-diaminopimeloyl-D-ala-D-ala → ADP + Phosphate + H+ + Undecaprenyl-diphospho-N-acetylmuramoyl-(N-acetylglucosamine)-L-alanyl-D-glutaminyl-meso-2,6-diaminopimeloyl-D-alanyl-D-alanine | cytosol | 6.3.1.2 | - | -
rxn03548 | trans-3-Chloro-2-propene-1-ol → 2 H+ + 3-Chloroallyl aldehyde | cytosol | 1.1.1.1 | - | -
rxn03549 | cis-3-Chloro-2-propene-1-ol → 2 H+ + 3-Chloroallyl aldehyde | cytosol | 1.1.1.1 | - | -
rxn04943: L-iditol:NAD+ 2-oxidoreductase | NADH + H+ + L-Sorbose → NAD + L-Iditol | cytosol | 1.1.1.14 | - | -
rxn04952: L-aspartate:NAD+ oxidoreductase (deaminating) | NADH + NH3 + Oxaloacetate + H+ → H2O + NAD + L-Aspartate | cytosol | 1.4.1.21 | - | -
rxn04953: L-aspartate:NADP+ oxidoreductase (deaminating) | NADPH + NH3 + Oxaloacetate + H+ → H2O + NADP + L-Aspartate | cytosol | 1.4.1.21 | - | -
rxn04960: CoA:NADP+ oxidoreductase | NADPH + H+ + CoA-disulfide → NADP + 2 CoA | cytosol | 1.8.1.14 | - | -
rxn05030: di-trans,poly-cis-decaprenyl-diphosphate:isopentenyl-diphosphate | Isopentenyldiphosphate + all trans Decaprenyl diphosphate → PPi + Bactoprenyl diphosphate | cytosol | 2.5.1.31 | - | -
rxn08958: murein polymerizing transglycosylase 2 (three linked units) | Undecaprenyl-diphospho-N-acetylmuramoyl--N-acetylglucosamine-L-ala-D-glu-meso-2-6-diaminopimeloyl-D-ala-D-ala + two linked disacharide pentapeptide murein units (uncrosslinked, middle of chain) ⇌ Bactoprenyl diphosphate + three linked disacharide pentapeptide murein units (uncrosslinked, middle of chain) | cytosol | - | - | -
rxn08889: murein crosslinking transpeptidase 1A:(A2pm->D-ala) (periplasm) | three linked disacharide pentapeptide murein units (uncrosslinked, middle of chain) ⇌ 2 D-Alanine + three disacharide linked murein units (pentapeptide crosslinked tetrapeptide (A2pm->D-ala) tetrapeptide corsslinked tetrapeptide (A2pm->D-ala)) (middle of chain) | cytosol | - | - | -
rxn08890: murein D,D-carboxypeptidase (murein5px4p) (periplasm) | H2O + two disacharide linked murein units, pentapeptide crosslinked tetrapeptide (A2pm->D-ala) (middle of chain) ⇌ D-Alanine + two disacharide linked murein units, tetrapeptide corsslinked tetrapeptide (A2pm->D-ala) (middle of chain) | cytosol | 3.4.16.4 | - | -
rxn08891: murein D,D-carboxypeptidase (murein5px4px4p) (periplasm) | H2O + three disacharide linked murein units (pentapeptide crosslinked tetrapeptide (A2pm->D-ala) tetrapeptide corsslinked tetrapeptide (A2pm->D-ala)) (middle of chain) ⇌ D-Alanine + three disacharide linked murein units (tetrapeptide crosslinked tetrapeptide (A2pm->D-ala) & tetrapeptide corsslinked tetrapeptide (A2pm->D-ala)) (middle of chain) | cytosol | 3.4.16.4 | - | -
rxn08892: murein D,D-carboxypeptidase (murein5p5p) (periplasm) | H2O + two linked disacharide pentapeptide murein units (uncrosslinked, middle of chain) ⇌ D-Alanine + two linked disacharide pentapeptide and tetrapeptide murein units (uncrosslinked, middle of chain) | cytosol | 3.4.16.4 | - | -
rxn08893: murein D,D-carboxypeptidase (murein5p4p) (periplasm) | H2O + two linked disacharide pentapeptide and tetrapeptide murein units (uncrosslinked, middle of chain) ⇌ D-Alanine + two linked disacharide tetrapeptide murein units (uncrosslinked, middle of chain) | cytosol | 3.4.16.4 | - | -
rxn08894: murein D,D-carboxypeptidase (murein5p3p) (periplasm) | H2O + two linked disacharide pentapeptide and tripeptide murein units (uncrosslinked, middle of chain) ⇌ D-Alanine + two linked disacharide tetrapeptide and tripeptide murein units (uncrosslinked, middle of chain) | cytosol | 3.4.16.4 | - | -
rxn08927: murein L,D-carboxypeptidase (murein4p4p) (periplasm) | H2O + two linked disacharide tetrapeptide murein units (uncrosslinked, middle of chain) ⇌ D-Alanine + two linked disacharide tetrapeptide and tripeptide murein units (uncrosslinked, middle of chain) | cytosol | 3.4.17.13 | - | -
rxn08929: murein L,D-carboxypeptidase (murein4p3p) (periplasm) | H2O + two linked disacharide tetrapeptide and tripeptide murein units (uncrosslinked, middle of chain) ⇌ D-Alanine + two linked disacharide tripeptide murein units (uncrosslinked, middle of chain) | cytosol | 3.4.17.13 | - | -
rxn08897: murein D,D-endopeptidase (murein5px4p) (periplasm) | H2O + two disacharide linked murein units, pentapeptide crosslinked tetrapeptide (A2pm->D-ala) (middle of chain) ⇌ two linked disacharide pentapeptide and tetrapeptide murein units (uncrosslinked, middle of chain) | cytosol | - | - | -
rxn05050: 5'-ribonucleotide phosphohydrolase | H2O + 5'-Ribonucleotide → Phosphate + H+ + Ribonucleoside | cytosol | 3.1.3.5 | - | -